Pathway: Aminoacyl-tRNA biosynthesis - Clostridioides difficile 630Derm
KEGG pathway pdf00970
Organism: Clostridioides difficile 630Derm (Prokaryotes > Bacteria > Clostridia > Clostridioides)
The steps and any description are KEGG's general ones. This genome's genes are matched to them by orthology.
Class: Genetic Information Processing > Translation

[Reactions]
L-Tyrosine => L-Tyrosyl-tRNA(Tyr). ATP + L-Tyrosine + tRNA(Tyr) <=> AMP + Diphosphate + L-Tyrosyl-tRNA(Tyr) (R02918, EC 6.1.1.1). Catalysed by tyrosyl-tRNA synthetase: tyrS (CD630DERM_15210).
L-Alanine => L-Alanyl-tRNA. ATP + L-Alanine + tRNA(Ala) <=> AMP + Diphosphate + L-Alanyl-tRNA (R03038, EC 6.1.1.7). Catalysed by alanyl-tRNA synthetase: CD630DERM_21630, alaS (CD630DERM_12820).
L-Arginine => L-Arginyl-tRNA(Arg). ATP + L-Arginine + tRNA(Arg) <=> AMP + Diphosphate + L-Arginyl-tRNA(Arg) (R03646, EC 6.1.1.19). Catalysed by arginyl-tRNA synthetase: argS (CD630DERM_07110).
L-Asparagine => L-Asparaginyl-tRNA(Asn). ATP + L-Asparagine + tRNA(Asn) <=> AMP + Diphosphate + L-Asparaginyl-tRNA(Asn) (R03648, EC 6.1.1.22). Catalysed by asparaginyl-tRNA synthetase: asnC (CD630DERM_22450).
L-Cysteine => L-Cysteinyl-tRNA(Cys). ATP + L-Cysteine + tRNA(Cys) <=> AMP + Diphosphate + L-Cysteinyl-tRNA(Cys) (R03650, EC 6.1.1.16). Catalysed by cysteinyl-tRNA synthetase: cysS (CD630DERM_00520).
L-Glutamate => L-Glutamyl-tRNA(Gln). ATP + L-Glutamate + tRNA(Gln) <=> AMP + Diphosphate + L-Glutamyl-tRNA(Gln) (R03651, EC 6.1.1.24). Catalysed by nondiscriminating glutamyl-tRNA synthetase: gltX (CD630DERM_00510).
L-Glutamine => Glutaminyl-tRNA. ATP + L-Glutamine + tRNA(Gln) <=> AMP + Diphosphate + Glutaminyl-tRNA (R03652, EC 6.1.1.18). Catalysed by glutaminyl-tRNA synthetase: glnS (CD630DERM_20590).
Glycine => Glycyl-tRNA(Gly). ATP + Glycine + tRNA(Gly) <=> AMP + Diphosphate + Glycyl-tRNA(Gly) (R03654, EC 6.1.1.14). Catalysed by glycyl-tRNA synthetase alpha chain: glyQ (CD630DERM_24330); glycyl-tRNA synthetase beta chain: glyS (CD630DERM_24320).
L-Histidine => L-Histidyl-tRNA(His). ATP + L-Histidine + tRNA(His) <=> AMP + Diphosphate + L-Histidyl-tRNA(His) (R03655, EC 6.1.1.21). Catalysed by histidyl-tRNA synthetase: hisS (CD630DERM_27400).
L-Isoleucine => L-Isoleucyl-tRNA(Ile). ATP + L-Isoleucine + tRNA(Ile) <=> AMP + Diphosphate + L-Isoleucyl-tRNA(Ile) (R03656, EC 6.1.1.5). Catalysed by isoleucyl-tRNA synthetase: ileS (CD630DERM_26180).
L-Leucine => L-Leucyl-tRNA. ATP + L-Leucine + tRNA(Leu) <=> AMP + Diphosphate + L-Leucyl-tRNA (R03657, EC 6.1.1.4). Catalysed by leucyl-tRNA synthetase: leuS (CD630DERM_25210).
L-Lysine => L-Lysyl-tRNA. ATP + L-Lysine + tRNA(Lys) <=> AMP + Diphosphate + L-Lysyl-tRNA (R03658, EC 6.1.1.6). Catalysed by lysyl-tRNA synthetase, class II: lysS (CD630DERM_35520).
L-Methionine => L-Methionyl-tRNA. ATP + L-Methionine + tRNA(Met) <=> AMP + Diphosphate + L-Methionyl-tRNA (R03659, EC 6.1.1.10). Catalysed by methionyl-tRNA synthetase: metG (CD630DERM_35400).
L-Methionyl-tRNA + 10-Formyltetrahydrofolate <=> Tetrahydrofolate + N-Formylmethionyl-tRNA (R03940, EC 2.1.2.9). Catalysed by methionyl-tRNA formyltransferase: fmt (CD630DERM_25840).
L-Phenylalanine => L-Phenylalanyl-tRNA(Phe). ATP + L-Phenylalanine + tRNA(Phe) <=> AMP + Diphosphate + L-Phenylalanyl-tRNA(Phe) (R03660, EC 6.1.1.20). Catalysed by phenylalanyl-tRNA synthetase alpha chain: pheS (CD630DERM_06990); phenylalanyl-tRNA synthetase beta chain: pheT (CD630DERM_07000).
L-Proline => L-Prolyl-tRNA(Pro). ATP + L-Proline + tRNA(Pro) <=> AMP + Diphosphate + L-Prolyl-tRNA(Pro) (R03661, EC 6.1.1.15). Catalysed by prolyl-tRNA synthetase: proS (CD630DERM_00490), proS1 (CD630DERM_00500).
L-Serine => L-Seryl-tRNA(Ser). ATP + L-Serine + tRNA(Ser) <=> AMP + Diphosphate + L-Seryl-tRNA(Ser) (R03662, EC 6.1.1.11). Catalysed by seryl-tRNA synthetase: serS1 (CD630DERM_00140), serS1A (CD630DERM_28400).
L-Threonine => L-Threonyl-tRNA(Thr). ATP + L-Threonine + tRNA(Thr) <=> AMP + Diphosphate + L-Threonyl-tRNA(Thr) (R03663, EC 6.1.1.3). Catalysed by threonyl-tRNA synthetase: thrS (CD630DERM_05740).
L-Tryptophan => L-Tryptophanyl-tRNA(Trp). ATP + L-Tryptophan + tRNA(Trp) <=> AMP + Diphosphate + L-Tryptophanyl-tRNA(Trp) (R03664, EC 6.1.1.2). Catalysed by tryptophanyl-tRNA synthetase: trpS (CD630DERM_26100).
L-Valine => L-Valyl-tRNA(Val). ATP + L-Valine + tRNA(Val) <=> AMP + Diphosphate + L-Valyl-tRNA(Val) (R03665, EC 6.1.1.9). Catalysed by valyl-tRNA synthetase: valS (CD630DERM_32560).
L-Aspartate => L-Aspartyl-tRNA(Asp). tRNA(Asp) + L-Aspartate + ATP <=> L-Aspartyl-tRNA(Asp) + Diphosphate + AMP (R05577, EC 6.1.1.12). Catalysed by aspartyl-tRNA synthetase: aspS (CD630DERM_27390).
L-Glutamate => L-Glutamyl-tRNA(Glu). tRNA(Glu) + L-Glutamate + ATP <=> L-Glutamyl-tRNA(Glu) + Diphosphate + AMP (R05578, EC 6.1.1.24). Catalysed by nondiscriminating glutamyl-tRNA synthetase: gltX.
L-Serine => L-Seryl-tRNA(Sec). ATP + L-Serine + tRNA(Sec) <=> AMP + Diphosphate + L-Seryl-tRNA(Sec) (R08218, EC 6.1.1.11). Catalysed by seryl-tRNA synthetase: serS1, serS1A.
L-Seryl-tRNA(Sec) => L-Selenocysteinyl-tRNA(Sec). L-Seryl-tRNA(Sec) + Selenophosphoric acid <=> L-Selenocysteinyl-tRNA(Sec) + Orthophosphate (R08219, EC 2.9.1.1). Catalysed by L-seryl-tRNA(Ser) seleniumtransferase: CD630DERM_36420, selA (CD630DERM_24950).

[Other genes on the map]
tRNA-Ala-1: tRNA-Ala [K14218]
tRNA-Ala-2: tRNA-Ala [K14218]
tRNA-Ala-3: tRNA-Ala [K14218]
tRNA-Ala-4: tRNA-Ala [K14218]
tRNA-Ala-5: tRNA-Ala [K14218]
tRNA-Arg-1: tRNA-Arg [K14219]
tRNA-Arg-2: tRNA-Arg [K14219]
tRNA-Arg-4: tRNA-Arg [K14219]
tRNA-Arg-5: tRNA-Arg [K14219]
tRNA-Arg-3: tRNA-Arg [K14219]
tRNA-Asn-1: tRNA-Asn [K14220]
tRNA-Asn-2: tRNA-Asn [K14220]
tRNA-Asn-3: tRNA-Asn [K14220]
tRNA-Asn-4: tRNA-Asn [K14220]
tRNA-Asp-1: tRNA-Asp [K14221]
tRNA-Asp-2: tRNA-Asp [K14221]
tRNA-Asp-3: tRNA-Asp [K14221]
tRNA-Asp-4: tRNA-Asp [K14221]
tRNA-Cys-1: tRNA-Cys [K14222]
tRNA-Cys-2: tRNA-Cys [K14222]
tRNA-Gln-1: tRNA-Gln [K14223]
tRNA-Gln-2: tRNA-Gln [K14223]
tRNA-Gln-3: tRNA-Gln [K14223]
tRNA-Glu-1: tRNA-Glu [K14224]
tRNA-Glu-2: tRNA-Glu [K14224]
tRNA-Glu-3: tRNA-Glu [K14224]
tRNA-Glu-4: tRNA-Glu [K14224]
tRNA-Glu-5: tRNA-Glu [K14224]
tRNA-Gly-3: tRNA-Gly [K14225]
tRNA-Gly-6: tRNA-Gly [K14225]
tRNA-Gly-1: tRNA-Gly [K14225]
tRNA-Gly-2: tRNA-Gly [K14225]
tRNA-Gly-4: tRNA-Gly [K14225]
tRNA-Gly-5: tRNA-Gly [K14225]
tRNA-Gly-7: tRNA-Gly [K14225]
tRNA-His-1: tRNA-His [K14226]
tRNA-His-2: tRNA-His [K14226]
tRNA-Ile: tRNA-Ile [K14227]
tRNA-Leu-1: tRNA-Leu [K14228]
tRNA-Leu-2: tRNA-Leu [K14228]
tRNA-Leu-4: tRNA-Leu [K14228]
tRNA-Leu-6: tRNA-Leu [K14228]
tRNA-Leu-7: tRNA-Leu [K14228]
tRNA-Leu-3: tRNA-Leu [K14228]
tRNA-Leu-5: tRNA-Leu [K14228]
tRNA-Leu-9: tRNA-Leu [K14228]
tRNA-Lys-1: tRNA-Lys [K14229]
tRNA-Lys-2: tRNA-Lys [K14229]
tRNA-Lys-3: tRNA-Lys [K14229]
tRNA-Lys-4: tRNA-Lys [K14229]
tRNA-Lys-5: tRNA-Lys [K14229]
tRNA-Met-1: tRNA-Met [K14230]
tRNA-Met-10: tRNA-Met [K14230]
tRNA-Met-2: tRNA-Met [K14230]
tRNA-Met-3: tRNA-Met [K14230]
tRNA-Met-4: tRNA-Met [K14230]
tRNA-Met-5: tRNA-Met [K14230]
tRNA-Met-6: tRNA-Met [K14230]
tRNA-Met-7: tRNA-Met [K14230]
tRNA-Met-8: tRNA-Met [K14230]
tRNA-Met-9: tRNA-Met [K14230]
tRNA-Phe-1: tRNA-Phe [K14231]
tRNA-Phe-2: tRNA-Phe [K14231]
tRNA-Phe-3: tRNA-Phe [K14231]
tRNA-Pro-1: tRNA-Pro [K14232]
tRNA-Pro-2: tRNA-Pro [K14232]
tRNA-Pro-3: tRNA-Pro [K14232]
tRNA-Ser-2: tRNA-Ser [K14233]
tRNA-Ser-3: tRNA-Ser [K14233]
tRNA-Ser-4: tRNA-Ser [K14233]
tRNA-Ser-5: tRNA-Ser [K14233]
tRNA-Ser-6: tRNA-Ser [K14233]
tRNA-Thr-1: tRNA-Thr [K14234]
tRNA-Thr-2: tRNA-Thr [K14234]
tRNA-Thr-3: tRNA-Thr [K14234]
tRNA-Thr-4: tRNA-Thr [K14234]
tRNA-Thr-5: tRNA-Thr [K14234]
tRNA-Trp: tRNA-Trp [K14235]
tRNA-Tyr-1: tRNA-Tyr [K14236]
tRNA-Tyr-2: tRNA-Tyr [K14236]
tRNA-Tyr-3: tRNA-Tyr [K14236]
tRNA-Val-1: tRNA-Val [K14237]
tRNA-Val-2: tRNA-Val [K14237]
tRNA-Val-3: tRNA-Val [K14237]
tRNA-Val-4: tRNA-Val [K14237]
tRNA-Val-5: tRNA-Val [K14237]
tRNA-Val-6: tRNA-Val [K14237]
